A KEGG organism pathway
Organism: Emticicia oligotrophica (Prokaryotes > Bacteria > Bacteroidota > Emticicia)
Projected from a reference pathway through KEGG orthologs, so not all of it need apply to this organism.
Only part of this genome's gene assignments is listed here. (part 6 of 7)

Further reactions:
- Dimethylallyl diphosphate <=> tRNA containing 6-isopentenyladenosine. Dimethylallyl diphosphate + tRNA adenine <=> Diphosphate + tRNA containing 6-isopentenyladenosine (R01122, EC 2.5.1.75). Catalysed by tRNA dimethylallyltransferase: Emtol_1131, Emtol_1133.
- 3-Methyl-2-oxobutanoic acid <=> L-Valine. L-Valine + Pyruvate <=> 3-Methyl-2-oxobutanoic acid + L-Alanine (R01215, EC 2.6.1.66). Catalysed by alanine-synthesizing transaminase: Emtol_4255.
- alpha-D-Glucose <=> D-Fructose (R00878, EC 5.3.1.5). Catalysed by xylose isomerase: Emtol_1639.
- D-Fructose <=> D-Fructose 6-phosphate. ATP + D-Fructose <=> ADP + D-Fructose 6-phosphate (R00760, EC 2.7.1.4). Catalysed by fructokinase: Emtol_2299, Emtol_2855, Emtol_4150.
- D-Fructose 1-phosphate <=> Glycerone phosphate. D-Fructose 1-phosphate <=> Glycerone phosphate + D-Glyceraldehyde (R02568, EC 4.1.2.13). Catalysed by fructose-bisphosphate aldolase, class II: Emtol_2765.
- alpha-D-Glucose <=> beta-D-Glucose (R01602, EC 5.1.3.3). Catalysed by aldose 1-epimerase: Emtol_3819, Emtol_3890.
- beta-D-Glucose <=> beta-D-Glucose 6-phosphate. ATP + beta-D-Glucose <=> ADP + beta-D-Glucose 6-phosphate (R01600, EC 2.7.1.2). Catalysed by glucokinase: Emtol_1204, Emtol_1565.
- alpha-D-Glucose <=> Dextrin. Dextrin + H2O <=> D-Glucose + Dextrin (R01791, EC 3.2.1.3). Catalysed by glucan 1,4-alpha-glucosidase: Emtol_0710.
- CTP <=> CMP. CTP + H2O <=> CMP + Diphosphate (R00515, EC 3.6.1.-). Catalysed by nucleoside triphosphate pyrophosphatase: Emtol_3674.
- CMP <=> Cytidine. CMP + H2O <=> Cytidine + Orthophosphate (R00511, EC 3.1.3.5). Catalysed by 5'/3'-nucleotidase: Emtol_4169.
- Malonate <=> Malonyl-CoA. ATP + Malonate + CoA <=> AMP + Diphosphate + Malonyl-CoA (R12300, EC 6.2.1.76, 6.2.1.-). Catalysed by malonyl-CoA/methylmalonyl-CoA synthetase: Emtol_0619.
- CMP <=> Cytidine. ATP + Cytidine <=> ADP + CMP (R00513, EC 2.7.1.48). Catalysed by uridine kinase: Emtol_2148.
- CMP <=> Cytidine. UTP + Cytidine <=> UDP + CMP (R00516). Catalysed by uridine kinase: Emtol_2148.
- CMP <=> Cytidine. GTP + Cytidine <=> GDP + CMP (R00517, EC 2.7.1.48). Catalysed by uridine kinase: Emtol_2148.
- CMP <=> Cytidine. dATP + Cytidine <=> dADP + CMP (R01548). Catalysed by uridine kinase: Emtol_2148.
- CMP <=> Cytidine. dGTP + Cytidine <=> dGDP + CMP (R02091). Catalysed by uridine kinase: Emtol_2148.
- CMP <=> Cytidine. dCTP + Cytidine <=> dCDP + CMP (R02371). Catalysed by uridine kinase: Emtol_2148.
- CMP <=> Cytidine. dUTP + Cytidine <=> dUDP + CMP (R02372). Catalysed by uridine kinase: Emtol_2148.
- CDP <=> CMP. ATP + CMP <=> ADP + CDP (R00512, EC 2.7.4.25). Catalysed by CMP/dCMP kinase: Emtol_2600.
- dCTP <=> dUTP. dCTP + H2O <=> dUTP + Ammonia (R02325, EC 3.5.4.13). Catalysed by dCTP deaminase: Emtol_0194.
- dUMP <=> dCMP. dCMP + H2O <=> dUMP + Ammonia (R01663, EC 3.5.4.12). Catalysed by dCMP deaminase: Emtol_4175.
- (S)-5-Amino-3-oxohexanoic acid <=> L-3-Aminobutyryl-CoA. (S)-5-Amino-3-oxohexanoic acid + Acetyl-CoA <=> L-3-Aminobutyryl-CoA + Acetoacetate (R10564, EC 2.3.1.247). Catalysed by 3-keto-5-aminohexanoate cleavage enzyme: Emtol_2625.
- L-Serine <=> Dehydroalanine. L-Serine <=> Dehydroalanine + H2O (R00590, EC 4.3.1.17). Catalysed by L-serine dehydratase: Emtol_2631.
- L-Serine <=> 5,10-Methylenetetrahydromethanopterin. L-Serine + 5,6,7,8-Tetrahydromethanopterin <=> 5,10-Methylenetetrahydromethanopterin + Glycine + H2O (R09099, EC 2.1.2.1). Catalysed by glycine hydroxymethyltransferase: Emtol_2706.
- Chitin <=> N-Acetyl-D-glucosamine. Chitin + H2O <=> N-Acetyl-D-glucosamine + Chitin (R01206, EC 3.2.1.14). Catalysed by chitinase: Emtol_2445.
- Chitin <=> Chitobiose. Chitin + H2O <=> Chitobiose + Chitin (R02334, EC 3.2.1.14). Catalysed by chitinase: Emtol_2445.
- Chitobiose <=> N-Acetyl-D-glucosamine. Chitobiose + H2O <=> 2 N-Acetyl-D-glucosamine (R00022, EC 3.2.1.52). Catalysed by beta-N-acetylhexosaminidase: Emtol_1374, Emtol_1561; hexosaminidase: Emtol_1127, Emtol_1282, Emtol_2150.
- Uroporphyrinogen I <=> Coproporphyrinogen I. Uroporphyrinogen I <=> Coproporphyrinogen I + 4 CO2 (R04972, EC 4.1.1.37). Catalysed by uroporphyrinogen decarboxylase: Emtol_0087, Emtol_1156.
- Protoporphyrin <=> Magnesium protoporphyrin. ATP + Protoporphyrin + Magnesium cation + H2O <=> ADP + Orthophosphate + Magnesium protoporphyrin + 2 H+ (R03877, EC 6.6.1.1). Catalysed by magnesium chelatase subunit I: Emtol_2859.
- Heme <=> Heme O. Heme + H2O + trans,trans-Farnesyl diphosphate <=> Heme O + Diphosphate (R07411, EC 2.5.1.141). Catalysed by heme o synthase: Emtol_1732.
- Heme O <=> Heme A. Heme O + H2O + 2 Acceptor <=> Heme A + 2 Reduced acceptor (R07412, EC 1.17.99.9). Catalysed by heme a synthase: Emtol_1733.
- Hydroxyproline <=> L-1-Pyrroline-3-hydroxy-5-carboxylate. Hydroxyproline + NAD+ <=> L-1-Pyrroline-3-hydroxy-5-carboxylate + NADH + H+ (R03291, EC 1.5.1.2). Catalysed by pyrroline-5-carboxylate reductase: Emtol_2484.
- Hydroxyproline <=> L-1-Pyrroline-3-hydroxy-5-carboxylate. Hydroxyproline + NADP+ <=> L-1-Pyrroline-3-hydroxy-5-carboxylate + NADPH + H+ (R03293, EC 1.5.1.2). Catalysed by pyrroline-5-carboxylate reductase: Emtol_2484.
- alpha-D-Ribose 1-phosphate <=> D-Ribose 5-phosphate (R01057, EC 5.4.2.2). Catalysed by phosphoglucomutase: Emtol_2495.
- UMP <=> UTP. UTP + H2O <=> UMP + Diphosphate (R00662, EC 3.6.1.-). Catalysed by nucleoside triphosphate pyrophosphatase: Emtol_3674.
- UMP <=> Uridine. UMP + H2O <=> Uridine + Orthophosphate (R00963, EC 3.1.3.5). Catalysed by 5'/3'-nucleotidase: Emtol_4169.
- UMP <=> Uracil. UMP + Diphosphate <=> Uracil + 5-Phospho-alpha-D-ribose 1-diphosphate (R00966, EC 2.4.2.9). Catalysed by uracil phosphoribosyltransferase: Emtol_0914; pyrimidine operon attenuation protein / uracil phosphoribosyltransferase: Emtol_0678, Emtol_2140.
- UMP <=> Uridine. UTP + Uridine <=> UDP + UMP (R00967). Catalysed by uridine kinase: Emtol_2148.
- UMP <=> Uridine. GTP + Uridine <=> GDP + UMP (R00968, EC 2.7.1.48). Catalysed by uridine kinase: Emtol_2148.
- UMP <=> Uridine. ITP + Uridine <=> IDP + UMP (R00970). Catalysed by uridine kinase: Emtol_2148.
- UMP <=> Uridine. dGTP + Uridine <=> dGDP + UMP (R01880). Catalysed by uridine kinase: Emtol_2148.
- UMP <=> Uridine. dTTP + Uridine <=> dTDP + UMP (R02097). Catalysed by uridine kinase: Emtol_2148.
- UMP <=> Uridine. dCTP + Uridine <=> dCDP + UMP (R02327). Catalysed by uridine kinase: Emtol_2148.
- UMP <=> Uridine. dUTP + Uridine <=> dUDP + UMP (R02332). Catalysed by uridine kinase: Emtol_2148.
- Thiamin diphosphate <=> Thiamin monophosphate. Thiamin diphosphate + H2O <=> Thiamin monophosphate + Orthophosphate (R00615, EC 3.6.1.-). Catalysed by ribosome biogenesis GTPase / thiamine phosphate phosphatase: Emtol_1660.
- Thiamin diphosphate <=> Thiamin triphosphate. Thiamin diphosphate + ADP <=> Thiamin triphosphate + AMP (R11319, EC 2.7.4.3). Catalysed by adenylate kinase: Emtol_3612.
- 1-Phosphatidyl-D-myo-inositol <=> Inositol 1-phosphate. 1-Phosphatidyl-D-myo-inositol + H2O <=> Inositol 1-phosphate + 1,2-Diacyl-sn-glycerol (R03332, EC 3.1.4.3). Catalysed by phospholipase C: Emtol_0383.
- Inositol 1-phosphate <=> myo-Inositol. Inositol 1-phosphate + H2O <=> myo-Inositol + Orthophosphate (R01185, EC 3.1.3.25). Catalysed by myo-inositol-1(or 4)-monophosphatase: Emtol_0439.
- myo-Inositol <=> 2,4,6/3,5-Pentahydroxycyclohexanone. myo-Inositol + NAD+ <=> 2,4,6/3,5-Pentahydroxycyclohexanone + NADH + H+ (R01183, EC 1.1.1.18). Catalysed by myo-inositol 2-dehydrogenase / D-chiro-inositol 1-dehydrogenase: Emtol_2851, Emtol_4141.
- 2,4,6/3,5-Pentahydroxycyclohexanone <=> 3D-3,5/4-Trihydroxycyclohexane-1,2-dione. 2,4,6/3,5-Pentahydroxycyclohexanone <=> 3D-3,5/4-Trihydroxycyclohexane-1,2-dione + H2O (R02782, EC 4.2.1.44). Catalysed by inosose dehydratase: Emtol_0415, Emtol_2124.
- Menaquinone <=> Menaquinol. Menaquinone + H+ + NADH <=> Menaquinol + NAD+ (R02964, EC 1.6.5.2). Catalysed by NAD(P)H dehydrogenase (quinone): Emtol_2651.
- 4-Hydroxybenzoate <=> 3,4-Dihydroxybenzoate. 4-Hydroxybenzoate + Oxygen + NADPH + H+ <=> 3,4-Dihydroxybenzoate + NADP+ + H2O (R01298, EC 1.14.13.2). Catalysed by p-hydroxybenzoate 3-monooxygenase: Emtol_1577.
- 2-Polyprenyl-6-methoxy-1,4-benzoquinone <=> 2-Polyprenyl-3-methyl-6-methoxy-1,4-benzoquinone. 2-Polyprenyl-6-methoxy-1,4-benzoquinone + S-Adenosyl-L-methionine <=> 2-Polyprenyl-3-methyl-6-methoxy-1,4-benzoquinone + S-Adenosyl-L-homocysteine (R08774). Catalysed by demethylmenaquinone methyltransferase / 2-methoxy-6-polyprenyl-1,4-benzoquinol methylase: Emtol_2510.
- Carboxynorspermidine <=> Norspermidine. Carboxynorspermidine <=> Norspermidine + CO2 (R09082, EC 4.1.1.96). Catalysed by carboxynorspermidine decarboxylase: Emtol_3128.
- meso-2,6-Diaminoheptanedioate <=> UDP-N-acetylmuramoyl-L-alanyl-gamma-D-glutamyl-meso-2,6-diaminopimelate. ATP + UDP-N-acetylmuramoyl-L-alanyl-D-glutamate + meso-2,6-Diaminoheptanedioate <=> ADP + Orthophosphate + UDP-N-acetylmuramoyl-L-alanyl-gamma-D-glutamyl-meso-2,6-diaminopimelate (R02788, EC 6.3.2.13). Catalysed by UDP-N-acetylmuramoyl-L-alanyl-D-glutamate--2,6-diaminopimelate ligase: Emtol_1769.
- UDP-N-acetylmuramoyl-L-alanyl-gamma-D-glutamyl-meso-2,6-diaminopimelate <=> UDP-N-acetylmuramoyl-L-alanyl-D-glutamyl-6-carboxy-L-lysyl-D-alanyl-D-alanine. ATP + UDP-N-acetylmuramoyl-L-alanyl-gamma-D-glutamyl-meso-2,6-diaminopimelate + D-Alanyl-D-alanine <=> ADP + Orthophosphate + UDP-N-acetylmuramoyl-L-alanyl-D-glutamyl-6-carboxy-L-lysyl-D-alanyl-D-alanine (R04617, EC 6.3.2.10). Catalysed by Alr-MurF fusion protein: Emtol_2810; UDP-N-acetylmuramoyl-tripeptide--D-alanyl-D-alanine ligase: Emtol_2100.
- UDP-N-acetylmuramoyl-L-alanyl-D-glutamyl-6-carboxy-L-lysyl-D-alanyl-D-alanine <=> Undecaprenyl-diphospho-N-acetylmuramoyl-L-alanyl-D-glutamyl-meso-2,6-diaminopimeloyl-D-alanyl-D-alanine. UDP-N-acetylmuramoyl-L-alanyl-D-glutamyl-6-carboxy-L-lysyl-D-alanyl-D-alanine + di-trans,poly-cis-Undecaprenyl phosphate <=> UMP + Undecaprenyl-diphospho-N-acetylmuramoyl-L-alanyl-D-glutamyl-meso-2,6-diaminopimeloyl-D-alanyl-D-alanine (R05630, EC 2.7.8.13). Catalysed by phospho-N-acetylmuramoyl-pentapeptide-transferase: Emtol_2479.
- Undecaprenyl-diphospho-N-acetylmuramoyl-L-alanyl-D-glutamyl-meso-2,6-diaminopimeloyl-D-alanyl-D-alanine <=> Undecaprenyl-diphospho-N-acetylmuramoyl-(N-acetylglucosamine)-L-alanyl-D-glutamyl-meso-2,6-diaminopimeloyl-D-alanyl-D-alanine. Undecaprenyl-diphospho-N-acetylmuramoyl-L-alanyl-D-glutamyl-meso-2,6-diaminopimeloyl-D-alanyl-D-alanine + UDP-N-acetyl-alpha-D-glucosamine <=> Undecaprenyl-diphospho-N-acetylmuramoyl-(N-acetylglucosamine)-L-alanyl-D-glutamyl-meso-2,6-diaminopimeloyl-D-alanyl-D-alanine + UDP (R05032, EC 2.4.1.227). Catalysed by UDP-N-acetylglucosamine--N-acetylmuramyl-(pentapeptide) pyrophosphoryl-undecaprenol N-acetylglucosamine transferase: Emtol_1838.
- Sucrose <=> D-Glucose + D-Fructose. Sucrose + H2O <=> D-Fructose + D-Glucose (R00801, EC 3.2.1.20). Catalysed by alpha-glucosidase: Emtol_0808.
- alpha,alpha-Trehalose <=> D-Glucose. alpha,alpha-Trehalose + H2O <=> 2 D-Glucose (R00010, EC 3.2.1.28). Catalysed by alpha,alpha-trehalase: Emtol_1855, Emtol_2633.
- Cellobiose <=> D-Glucose. Cellobiose + H2O <=> 2 D-Glucose (R00306, EC 3.2.1.21). Catalysed by beta-glucosidase: Emtol_0089, Emtol_2121.
- Cellulose <=> Cellodextrin. Cellulose + H2O <=> Cellulose + Cellodextrin (R11307, EC 3.2.1.4). Catalysed by endoglucanase: Emtol_2630.
- Cellodextrin <=> Cellobiose. Cellodextrin + (n-2) H2O <=> (n-2) D-Glucose + Cellobiose (R02887, EC 3.2.1.21). Catalysed by beta-glucosidase: Emtol_0089, Emtol_2121.
- Cellodextrin <=> Cellobiose (R11308, EC 3.2.1.4). Catalysed by endoglucanase: Emtol_2630.
- beta-D-Glucoside <=> D-Glucose. beta-D-Glucoside + H2O <=> D-Glucose + ROH (R03527, EC 3.2.1.21). Catalysed by beta-glucosidase: Emtol_0089, Emtol_2121.
- D-Glucarate <=> 5-Dehydro-4-deoxy-D-glucarate. D-Glucarate <=> 5-Dehydro-4-deoxy-D-glucarate + H2O (R02752, EC 4.2.1.40). Catalysed by glucarate dehydratase: Emtol_2267.
- 5-Dehydro-4-deoxy-D-glucarate <=> 2,5-Dioxopentanoate. 5-Dehydro-4-deoxy-D-glucarate <=> 2,5-Dioxopentanoate + H2O + CO2 (R02279, EC 4.2.1.41). Catalysed by 5-dehydro-4-deoxyglucarate dehydratase: Emtol_2268.
- D-Glucarate <=> 2-Dehydro-3-deoxy-D-glucarate. D-Glucarate <=> 2-Dehydro-3-deoxy-D-glucarate + H2O (R08056, EC 4.2.1.40). Catalysed by glucarate dehydratase: Emtol_2267.
- 3-Dehydro-L-gulonate <=> (4R,5S)-4,5,6-Trihydroxy-2,3-dioxohexanoate. 3-Dehydro-L-gulonate + NAD+ <=> (4R,5S)-4,5,6-Trihydroxy-2,3-dioxohexanoate + NADH + H+ (R02637, EC 1.1.1.130). Catalysed by 3-dehydro-L-gulonate 2-dehydrogenase: Emtol_1032.
- 3-Dehydro-L-gulonate <=> (4R,5S)-4,5,6-Trihydroxy-2,3-dioxohexanoate. 3-Dehydro-L-gulonate + NADP+ <=> (4R,5S)-4,5,6-Trihydroxy-2,3-dioxohexanoate + NADPH + H+ (R02639, EC 1.1.1.130). Catalysed by 3-dehydro-L-gulonate 2-dehydrogenase: Emtol_1032.
- L-Arabinose <=> L-Ribulose (R01761, EC 5.3.1.4). Catalysed by L-arabinose isomerase: Emtol_0136.
- O-Succinyl-L-homoserine <=> 2-Oxobutanoate. O-Succinyl-L-homoserine + H2O <=> 2-Oxobutanoate + Succinate + Ammonia (R00999, EC 2.5.1.48). Catalysed by cystathionine gamma-synthase: Emtol_1420.
- O-Succinyl-L-homoserine <=> L-Homocysteine. O-Succinyl-L-homoserine + Hydrogen sulfide <=> L-Homocysteine + Succinate (R01288, EC 2.5.1.48, 2.5.1.-). Catalysed by cystathionine gamma-synthase: Emtol_1420; O-succinylhomoserine sulfhydrylase: Emtol_3829.
- Indolepyruvate <=> Indole-3-acetate. Indolepyruvate + NADPH + H+ + Oxygen <=> Indole-3-acetate + NADP+ + H2O + CO2 (R10181, EC 1.14.13.168). Catalysed by indole-3-pyruvate monooxygenase: Emtol_3884.
- L-Formylkynurenine <=> Formylanthranilate. L-Formylkynurenine + H2O <=> Formylanthranilate + L-Alanine (R03936, EC 3.7.1.3). Catalysed by kynureninase: Emtol_3679.
- Anthranilate <=> L-Kynurenine. L-Kynurenine + H2O <=> Anthranilate + L-Alanine (R00987, EC 3.7.1.3). Catalysed by kynureninase: Emtol_3679.
- 3-Hydroxyanthranilate <=> Cinnavalininate. 2 3-Hydroxyanthranilate + 4 Oxygen <=> Cinnavalininate + 2 Superoxide + 2 Hydrogen peroxide + 2 H+ (R02670, EC 1.11.1.21). Catalysed by catalase-peroxidase: Emtol_3375.
- Nicotinate D-ribonucleotide <=> Nicotinate D-ribonucleoside. Nicotinate D-ribonucleotide + H2O <=> Nicotinate D-ribonucleoside + Orthophosphate (R03346, EC 3.1.3.5). Catalysed by 5'/3'-nucleotidase: Emtol_4169.
- Nicotinate D-ribonucleoside <=> Nicotinate. Nicotinate D-ribonucleoside + Orthophosphate <=> Nicotinate + alpha-D-Ribose 1-phosphate + H+ (R02295, EC 2.4.2.1). Catalysed by purine-nucleoside phosphorylase: Emtol_0343.
- NAD+ <=> NADP+. ATP + NAD+ <=> ADP + NADP+ (R00104, EC 2.7.1.23). Catalysed by NAD+ kinase: Emtol_1786.
- NAD+ <=> Nicotinamide. NAD+ + Histone N6-acetyl-L-lysine + H2O <=> Nicotinamide + Histone-L-lysine + O-Acetyl-ADP-ribose + H+ (R10633, EC 2.3.1.286). Catalysed by NAD-dependent protein deacetylase/lipoamidase: Emtol_4062.
- NAD+ <=> Nicotinamide. NAD+ + Protein N6-acetyl-L-lysine + H2O <=> Nicotinamide + Protein lysine + O-Acetyl-ADP-ribose + H+ (R10634, EC 2.3.1.286). Catalysed by NAD-dependent protein deacetylase/lipoamidase: Emtol_4062.
- NAD+ <=> NADP+. NADPH + NAD+ + H+ <=> NADP+ + NADH + H+ (R13176, EC 7.1.1.1). Catalysed by proton-translocating NAD(P)+ transhydrogenase subunit alpha: Emtol_2386, Emtol_2387; proton-translocating NAD(P)+ transhydrogenase subunit beta: Emtol_2385.
- dGDP <=> dGTP. dGTP + Pyruvate <=> dGDP + Phosphoenolpyruvate (R01858, EC 2.7.1.40). Catalysed by pyruvate kinase: Emtol_1752.
- dGDP <=> dGMP. ATP + dGMP <=> ADP + dGDP (R02090, EC 2.7.4.8). Catalysed by guanylate kinase: Emtol_1663.
- dCDP <=> dCMP. ATP + dCMP <=> ADP + dCDP (R01665, EC 2.7.4.25). Catalysed by CMP/dCMP kinase: Emtol_2600.
- GDP-mannose <=> GDP-L-gulose (R07672, EC 5.1.3.18). Catalysed by GDP-D-mannose 3', 5'-epimerase: Emtol_0426.
- GDP-L-gulose <=> GDP-L-galactose (R07673, EC 5.1.3.-). Catalysed by GDP-D-mannose 3', 5'-epimerase: Emtol_0426.
- L-Alanine <=> Pyruvate. L-Alanine + NAD+ + H2O <=> Pyruvate + Ammonia + NADH + H+ (R00396, EC 1.4.1.1). Catalysed by alanine dehydrogenase: Emtol_2687, Emtol_2882.
- L-Alanine <=> D-Alanine (R00401, EC 5.1.1.1). Catalysed by Alr-MurF fusion protein: Emtol_2810.
- 2,3-Dihydroxytoluene <=> 2-Hydroxy-6-keto-2,4-heptadienoate. 2,3-Dihydroxytoluene + Oxygen <=> 2-Hydroxy-6-keto-2,4-heptadienoate (R04089, EC 1.13.11.2). Catalysed by catechol 2,3-dioxygenase: Emtol_3447.
- L-Citrulline <=> L-Arginine. L-Arginine + H2O <=> L-Citrulline + Ammonia (R00552, EC 3.5.3.6). Catalysed by arginine deiminase: Emtol_3260.
- Indole <=> L-Tryptophan. L-Serine + Indole <=> L-Tryptophan + H2O (R00674, EC 4.2.1.20). Catalysed by tryptophan synthase alpha chain: Emtol_2090; tryptophan synthase beta chain: Emtol_2088.
- Pyridoxal phosphate <=> Pyridoxamine phosphate. Pyridoxamine phosphate + H2O + Oxygen <=> Pyridoxal phosphate + Ammonia + Hydrogen peroxide (R00277, EC 1.4.3.5). Catalysed by pyridoxamine 5'-phosphate oxidase: Emtol_0462, Emtol_R0042.
- D-Gluconic acid <=> D-Glucono-1,5-lactone. D-Glucono-1,5-lactone + H2O <=> D-Gluconic acid (R01519, EC 3.1.1.17). Catalysed by gluconolactonase: Emtol_2040, Emtol_3340.
- D-Glucono-1,5-lactone <=> beta-D-Glucose. beta-D-Glucose + NAD+ <=> D-Glucono-1,5-lactone + NADH + H+ (R01520, EC 1.1.1.47). Catalysed by glucose 1-dehydrogenase: Emtol_2156.
- D-Glucono-1,5-lactone <=> beta-D-Glucose. beta-D-Glucose + NADP+ <=> D-Glucono-1,5-lactone + NADPH + H+ (R01521, EC 1.1.1.47). Catalysed by glucose 1-dehydrogenase: Emtol_2156.
- D-Glucono-1,5-lactone <=> D-Glucose. D-Glucose + Ubiquinone <=> D-Glucono-1,5-lactone + Ubiquinol (R06620, EC 1.1.5.2). Catalysed by quinoprotein glucose dehydrogenase: Emtol_1236, Emtol_2523, Emtol_3885.
- D-Gluconic acid <=> 6-Phospho-D-gluconate. ATP + D-Gluconic acid <=> ADP + 6-Phospho-D-gluconate (R01737, EC 2.7.1.12). Catalysed by gluconokinase: Emtol_1890.
- 2-Dehydro-3-deoxy-D-gluconate <=> (4S)-4,6-Dihydroxy-2,5-dioxohexanoate. 2-Dehydro-3-deoxy-D-gluconate + NAD+ <=> (4S)-4,6-Dihydroxy-2,5-dioxohexanoate + NADH + H+ (R01542, EC 1.1.1.127). Catalysed by 2-dehydro-3-deoxy-D-gluconate 5-dehydrogenase: Emtol_1099.
- Tryptamine <=> Indole-3-acetaldehyde. Tryptamine + H2O + Oxygen <=> Indole-3-acetaldehyde + Ammonia + Hydrogen peroxide (R02173, EC 1.4.3.4). Catalysed by monoamine oxidase: Emtol_1547.
- Thymidine <=> dTMP. ATP + Thymidine <=> ADP + dTMP (R01567, EC 2.7.1.21). Catalysed by thymidine kinase: Emtol_2421.
- dTTP <=> dTMP. dTTP + H2O <=> dTMP + Diphosphate (R11323, EC 3.6.1.-). Catalysed by nucleoside triphosphate pyrophosphatase: Emtol_3674.
- Thymidine <=> dTMP. dTMP + H2O <=> Thymidine + Orthophosphate (R01569, EC 3.1.3.5). Catalysed by 5'/3'-nucleotidase: Emtol_4169.
- 3-Hydroxypimeloyl-CoA <=> 3-Oxopimeloyl-CoA. 3-Hydroxypimeloyl-CoA + NAD+ <=> 3-Oxopimeloyl-CoA + NADH + H+ (R05305, EC 1.1.1.35). Catalysed by 3-hydroxyacyl-CoA dehydrogenase / enoyl-CoA hydratase / 3-hydroxybutyryl-CoA epimerase: Emtol_0742; 3-hydroxyacyl-CoA dehydrogenase: Emtol_2160.
- 3-Oxopimeloyl-CoA <=> Glutaryl-CoA. 3-Oxopimeloyl-CoA + CoA <=> Glutaryl-CoA + Acetyl-CoA (R05586, EC 2.3.1.16). Catalysed by acetyl-CoA acyltransferase: Emtol_2158.
- Biotin <=> Biotinyl-5'-AMP. ATP + Biotin <=> Diphosphate + Biotinyl-5'-AMP (R01074, EC 6.3.4.15). Catalysed by BirA family transcriptional regulator, biotin operon repressor / biotin---[acetyl-CoA-carboxylase] ligase: Emtol_0623.
- Biotinyl-5'-AMP <=> Holo-[carboxylase]. Biotinyl-5'-AMP + Apo-[carboxylase] <=> AMP + Holo-[carboxylase] (R05145, EC 6.3.4.15). Catalysed by BirA family transcriptional regulator, biotin operon repressor / biotin---[acetyl-CoA-carboxylase] ligase: Emtol_0623.
- HCO3- <=> CO2. HCO3- + H+ <=> CO2 + H2O (R10092, EC 4.2.1.1). Catalysed by carbonic anhydrase: Emtol_3798.
- ADP-glucose <=> D-Glucose 1-phosphate. ADP-glucose + H2O <=> AMP + D-Glucose 1-phosphate (R00951, EC 3.6.1.21). Catalysed by ADP-sugar diphosphatase: Emtol_1178.
- alpha-Maltose 1-phosphate <=> Amylose. alpha-Maltose 1-phosphate + Amylose(n) <=> Orthophosphate + Amylose(n+2) (R09994, EC 2.4.99.16). Catalysed by starch synthase (maltosyl-transferring): Emtol_3495.
- Starch <=> alpha-D-Glucose. Starch + H2O <=> D-Glucose + Starch (R01790, EC 3.2.1.3). Catalysed by glucan 1,4-alpha-glucosidase: Emtol_0710.
- Starch <=> Dextrin. Starch <=> Dextrin + Maltose (R02112, EC 3.2.1.1). Catalysed by alpha-amylase: Emtol_3275.
- Maltodextrin <=> Maltose. Maltodextrin + H2O <=> Maltose (R11262, EC 3.2.1.1). Catalysed by alpha-amylase: Emtol_3275.
- Maltose <=> D-Glucose. Maltose + H2O <=> 2 D-Glucose (R00028, EC 3.2.1.20). Catalysed by alpha-glucosidase: Emtol_0808.
- Maltose <=> D-Glucose. Maltose + Orthophosphate <=> D-Glucose + beta-D-Glucose 1-phosphate (R01555, EC 2.4.1.8). Catalysed by maltose phosphorylase: Emtol_4038.
- Maltose <=> alpha-Maltose 1-phosphate. ATP + Maltose <=> ADP + alpha-Maltose 1-phosphate (R09945, EC 2.7.1.175). Catalysed by maltokinase: Emtol_3629.
- Tetrahydrobiopterin <=> 4a-Hydroxytetrahydrobiopterin. L-Phenylalanine + Tetrahydrobiopterin + Oxygen <=> L-Tyrosine + 4a-Hydroxytetrahydrobiopterin (R07211, EC 1.14.16.1). Catalysed by phenylalanine-4-hydroxylase: Emtol_3645.
- 4a-Hydroxytetrahydrobiopterin <=> Dihydrobiopterin. 4a-Hydroxytetrahydrobiopterin <=> Dihydrobiopterin + H2O (R04734, EC 4.2.1.96). Catalysed by 4a-hydroxytetrahydrobiopterin dehydratase: Emtol_4226.
- Tetrahydrobiopterin <=> 7,8-Dihydrobiopterin. Tetrahydrobiopterin + NADP+ <=> 7,8-Dihydrobiopterin + NADPH + H+ (R11765, EC 1.5.1.3). Catalysed by dihydrofolate reductase: Emtol_1434.
- O-Acetyl-L-serine <=> S-Sulfo-L-cysteine. O-Acetyl-L-serine + Thiosulfate <=> S-Sulfo-L-cysteine + Acetate (R03132, EC 2.5.1.144). Catalysed by S-sulfo-L-cysteine synthase (O-acetyl-L-serine-dependent): Emtol_0696.
- Naringenin 7-O-beta-D-glucoside <=> Naringin. Naringin + H2O <=> Naringenin 7-O-beta-D-glucoside + beta-L-Rhamnose (R13064, EC 3.2.1.40). Catalysed by alpha-L-rhamnosidase: Emtol_1923, Emtol_2273.
- Naringenin <=> Naringenin 7-O-beta-D-glucoside. Naringenin 7-O-beta-D-glucoside + H2O <=> Naringenin + beta-D-Glucose (R13081, EC 3.2.1.21). Catalysed by beta-glucosidase: Emtol_0089, Emtol_2121.
- Tyramine <=> 4-Hydroxyphenylacetaldehyde. Tyramine + H2O + Oxygen <=> 4-Hydroxyphenylacetaldehyde + Ammonia + Hydrogen peroxide (R02382, EC 1.4.3.4). Catalysed by monoamine oxidase: Emtol_1547.
- L-2,4-Diaminobutanoate <=> 1,3-Diaminopropane. L-2,4-Diaminobutanoate <=> 1,3-Diaminopropane + CO2 (R07650, EC 4.1.1.86). Catalysed by L-2,4-diaminobutyrate decarboxylase: Emtol_3027.
- (S)-4-Hydroxymandelonitrile <=> Dhurrin. Dhurrin + H2O <=> (S)-4-Hydroxymandelonitrile + beta-D-Glucose (R10035, EC 3.2.1.21). Catalysed by beta-glucosidase: Emtol_0089, Emtol_2121.
- N-Acylsphingosine <=> Glucosylceramide. Glucosylceramide + H2O <=> D-Glucose + N-Acylsphingosine (R01498, EC 3.2.1.45). Catalysed by glucosylceramidase: Emtol_1140.
- Galactosylceramide <=> GM4. Galactosylceramide + N-Acetylneuraminate <=> GM4 + H2O (R04018, EC 3.2.1.18). Catalysed by sialidase-1: Emtol_2335.
- Galactosylceramide <=> Sulfatide. Sulfatide + H2O <=> Galactosylceramide + Sulfate (R04856, EC 3.1.6.8). Catalysed by arylsulfatase A: Emtol_3300.
- L-Ribulose 5-phosphate <=> L-Ribulose. ATP + L-Ribulose <=> ADP + L-Ribulose 5-phosphate (R02439, EC 2.7.1.16). Catalysed by L-ribulokinase: Emtol_0137.
- D-Galactaro-1,4-lactone <=> 5-Dehydro-4-deoxy-D-glucarate (R10847, EC 5.5.1.27). Catalysed by D-galactarolactone cycloisomerase: Emtol_1245.
- Molybdoenzyme molybdenum cofactor <=> Guanylyl molybdenum cofactor. Molybdoenzyme molybdenum cofactor + GTP <=> Guanylyl molybdenum cofactor + Diphosphate (R11581, EC 2.7.7.77). Catalysed by molybdenum cofactor guanylyltransferase: Emtol_2310.
- Molybdoenzyme molybdenum cofactor <=> Cytidylyl molybdenum cofactor. Molybdoenzyme molybdenum cofactor + CTP <=> Cytidylyl molybdenum cofactor + Diphosphate (R11582, EC 2.7.7.76). Catalysed by molybdenum cofactor cytidylyltransferase: Emtol_4097.
- Dopamine <=> 3,4-Dihydroxyphenylacetaldehyde. Dopamine + H2O + Oxygen <=> 3,4-Dihydroxyphenylacetaldehyde + Ammonia + Hydrogen peroxide (R04300, EC 1.4.3.4). Catalysed by monoamine oxidase: Emtol_1547.
- 3-Methoxytyramine <=> 3-Methoxy-4-hydroxyphenylacetaldehyde. 3-Methoxytyramine + H2O + Oxygen <=> 3-Methoxy-4-hydroxyphenylacetaldehyde + Hydrogen peroxide + Ammonia (R04890, EC 1.4.3.4). Catalysed by monoamine oxidase: Emtol_1547.
- 5-Oxoproline <=> L-Glutamate. ATP + 5-Oxoproline + 2 H2O <=> ADP + Orthophosphate + L-Glutamate (R00251, EC 3.5.2.9). Catalysed by 5-oxoprolinase (ATP-hydrolysing) subunit A: Emtol_0422.
- Propanoate <=> Propanoyl-CoA. ATP + Propanoate + CoA <=> AMP + Diphosphate + Propanoyl-CoA (R00925, EC 6.2.1.1, 6.2.1.17). Catalysed by acetyl-CoA synthetase: Emtol_3808; propionyl-CoA synthetase: Emtol_3806.
- D-Tagatose 6-phosphate <=> D-Tagatose 1,6-bisphosphate. D-Tagatose 6-phosphate + ATP <=> D-Tagatose 1,6-bisphosphate + ADP (R03236, EC 2.7.1.11). Catalysed by 6-phosphofructokinase 1: Emtol_1026; 6-phosphofructokinase 2: Emtol_2845.
- D-Tagatose 6-phosphate <=> D-Tagatose 1,6-bisphosphate. CTP + D-Tagatose 6-phosphate <=> CDP + D-Tagatose 1,6-bisphosphate (R03237, EC 2.7.1.11). Catalysed by 6-phosphofructokinase 1: Emtol_1026; 6-phosphofructokinase 2: Emtol_2845.
- D-Tagatose 6-phosphate <=> D-Tagatose 1,6-bisphosphate. UTP + D-Tagatose 6-phosphate <=> UDP + D-Tagatose 1,6-bisphosphate (R03238, EC 2.7.1.11). Catalysed by 6-phosphofructokinase 1: Emtol_1026; 6-phosphofructokinase 2: Emtol_2845.
- D-Tagatose 6-phosphate <=> D-Tagatose 1,6-bisphosphate. ITP + D-Tagatose 6-phosphate <=> IDP + D-Tagatose 1,6-bisphosphate (R03239, EC 2.7.1.11). Catalysed by 6-phosphofructokinase 1: Emtol_1026; 6-phosphofructokinase 2: Emtol_2845.
- myo-Inositol 4-phosphate <=> myo-Inositol. myo-Inositol 4-phosphate + H2O <=> myo-Inositol + Orthophosphate (R01186, EC 3.1.3.25). Catalysed by myo-inositol-1(or 4)-monophosphatase: Emtol_0439.
- Agmatine <=> N-Carbamoylputrescine. Agmatine + H2O <=> N-Carbamoylputrescine + Ammonia (R01416, EC 3.5.3.12). Catalysed by agmatine deiminase: Emtol_2677.
- N-Carbamoylputrescine <=> Putrescine. N-Carbamoylputrescine + H2O <=> Putrescine + CO2 + Ammonia (R01152, EC 3.5.1.53). Catalysed by N-carbamoylputrescine amidase: Emtol_3728.
- Carboxyspermidine <=> Spermidine. Carboxyspermidine <=> Spermidine + CO2 (R09081, EC 4.1.1.96). Catalysed by carboxynorspermidine decarboxylase: Emtol_3128.
- Agmatine <=> N1-[(S)-3-amino-3-carboxypropyl]agmatine. N1-[(S)-3-amino-3-carboxypropyl]agmatine + NADP+ + H2O <=> Agmatine + L-Aspartate 4-semialdehyde + NADPH + H+ (R13291, EC 1.5.1.55). Catalysed by carboxyaminopropylagmatine dehydrogenase: Emtol_3146.
- L-Noradrenaline <=> 3,4-Dihydroxymandelaldehyde. L-Noradrenaline + H2O + Oxygen <=> 3,4-Dihydroxymandelaldehyde + Ammonia + Hydrogen peroxide (R02532, EC 1.4.3.4). Catalysed by monoamine oxidase: Emtol_1547.
- 3,4-Dihydroxymandelaldehyde <=> L-Adrenaline. L-Adrenaline + H2O + Oxygen <=> 3,4-Dihydroxymandelaldehyde + Methylamine + Hydrogen peroxide (R02919, EC 1.4.3.4). Catalysed by monoamine oxidase: Emtol_1547.
- L-Metanephrine <=> 3-Methoxy-4-hydroxyphenylglycolaldehyde. L-Metanephrine + H2O + Oxygen <=> 3-Methoxy-4-hydroxyphenylglycolaldehyde + Hydrogen peroxide + Methylamine (R04894, EC 1.4.3.4). Catalysed by monoamine oxidase: Emtol_1547.
- L-Normetanephrine <=> 3-Methoxy-4-hydroxyphenylglycolaldehyde. L-Normetanephrine + H2O + Oxygen <=> 3-Methoxy-4-hydroxyphenylglycolaldehyde + Ammonia + Hydrogen peroxide (R04893, EC 1.4.3.4). Catalysed by monoamine oxidase: Emtol_1547.
- L-Glutamate 5-semialdehyde <=> L-Glutamate. L-Glutamate 5-semialdehyde + NAD+ + H2O <=> L-Glutamate + NADH + H+ (R00245, EC 1.2.1.88). Catalysed by 1-pyrroline-5-carboxylate dehydrogenase: Emtol_2114.
- 3'-Phosphoadenylyl sulfate <=> Adenylyl sulfate. 3'-Phosphoadenylyl sulfate + H2O <=> Adenylyl sulfate + Orthophosphate (R00508, EC 3.1.3.7). Catalysed by bifunctional oligoribonuclease and PAP phosphatase NrnA: Emtol_2771.
- Parapyruvate <=> Pyruvate. Parapyruvate <=> 2 Pyruvate (R00008, EC 4.1.3.17). Catalysed by 4-hydroxy-4-methyl-2-oxoglutarate aldolase: Emtol_3449.
- D-Galactose <=> D-Tagatose (R13545, EC 5.3.1.4). Catalysed by L-arabinose isomerase: Emtol_0136.
- Arabinan <=> L-Arabinose. Arabinan + H2O <=> Arabinan + L-Arabinose (R01762, EC 3.2.1.55). Catalysed by alpha-L-arabinofuranosidase: Emtol_0139, Emtol_0757.
- Raffinose <=> Sucrose. Raffinose + H2O <=> D-Galactose + Sucrose (R01103, EC 3.2.1.22). Catalysed by alpha-galactosidase: Emtol_1007, Emtol_3305, Emtol_3307.
- Melibiose <=> D-Glucose. Melibiose + H2O <=> D-Galactose + D-Glucose (R01101, EC 3.2.1.22). Catalysed by alpha-galactosidase: Emtol_1007, Emtol_3305, Emtol_3307.
- D-Gal alpha 1->6D-Gal alpha 1->6D-Glucose <=> D-Galactose. D-Gal alpha 1->6D-Gal alpha 1->6D-Glucose + H2O <=> D-Galactose + Melibiose (R05549, EC 3.2.1.22). Catalysed by alpha-galactosidase: Emtol_1007, Emtol_3305, Emtol_3307.
- Raffinose <=> Stachyose. Stachyose + H2O <=> Raffinose + D-Galactose (R03634, EC 3.2.1.22). Catalysed by alpha-galactosidase: Emtol_1007, Emtol_3305, Emtol_3307.
- sn-Glycerol 3-phosphate <=> Glycerone phosphate. sn-Glycerol 3-phosphate + NAD+ <=> Glycerone phosphate + NADH + H+ (R00842, EC 1.1.1.94). Catalysed by glycerol-3-phosphate dehydrogenase (NAD(P)+): Emtol_2487.
- sn-Glycerol 3-phosphate <=> Glycerone phosphate. sn-Glycerol 3-phosphate + NADP+ <=> Glycerone phosphate + NADPH + H+ (R00844, EC 1.1.1.94). Catalysed by glycerol-3-phosphate dehydrogenase (NAD(P)+): Emtol_2487.
- sn-Glycerol 3-phosphate <=> Glycerol. ATP + Glycerol <=> ADP + sn-Glycerol 3-phosphate (R00847, EC 2.7.1.30). Catalysed by glycerol kinase: Emtol_0604, Emtol_1900.
- sn-Glycerol 3-phosphate <=> Glycerone phosphate. sn-Glycerol 3-phosphate + FAD <=> Glycerone phosphate + FADH2 (R00848, EC 1.1.5.3). Catalysed by glycerol-3-phosphate dehydrogenase: Emtol_0739.
- sn-Glycerol 3-phosphate <=> 1-Acyl-sn-glycerol 3-phosphate. Acyl phosphate + sn-Glycerol 3-phosphate <=> 1-Acyl-sn-glycerol 3-phosphate + Orthophosphate (R12241, EC 2.3.1.275). Catalysed by acyl phosphate:glycerol-3-phosphate acyltransferase: Emtol_1602.
- 1,2-Diacyl-sn-glycerol <=> Phosphatidate. ATP + 1,2-Diacyl-sn-glycerol <=> ADP + Phosphatidate (R02240, EC 2.7.1.107). Catalysed by diacylglycerol kinase (ATP): Emtol_0886.
- N-Acetyl-D-glucosamine 6-phosphate <=> D-Glucosamine 6-phosphate. N-Acetyl-D-glucosamine 6-phosphate + H2O <=> D-Glucosamine 6-phosphate + Acetate (R02059, EC 3.5.1.25). Catalysed by N-acetylglucosamine-6-phosphate deacetylase: Emtol_2860.

The pathway described above: Metabolic pathways - Emticicia oligotrophica
KEGG pathway eol01100
